One subsystem of EMBL GEMs Proteus mirabilis HI4320, a genome-scale metabolic model of Proteus mirabilis HI4320: 63 reactions and 28 genes.
The model file names no subsystems; reactions are grouped by the subsystem or pathway that their identifiers have in BiGG, VMH, KEGG or MetaCyc, so a group may be only a fragment of its pathway.

1. Acyl-CoA dehydrogenase (butanoyl-CoA), EC 1.3.99.3
   Butanoyl-CoA + FAD <=> Crotonoyl-CoA + FADH2  (cytosol)
   Genes: caiA or fadE

2. 3-hydroxyacyl-CoA dehydratase (3-hydroxybutanoyl-CoA), EC 4.2.1.55
   (S)-3-Hydroxybutanoyl-CoA <=> Crotonoyl-CoA + H2O  (cytosol)
   Genes: fadJ or fadB

3. Acyl-CoA dehydrogenase (hexanoyl-CoA), EC 1.3.99.3
   FAD + Hexanoyl-CoA (n-C6:0CoA) <=> FADH2 + Trans-Hex-2-enoyl-CoA  (cytosol)
   Genes: caiA or fadE

4. 3-hydroxyacyl-CoA dehydratase (3-hydroxyhexanoyl-CoA), EC 4.2.1.74
   (S)-3-Hydroxyhexanoyl-CoA <=> H2O + Trans-Hex-2-enoyl-CoA  (cytosol)
   Genes: fadJ or fadB

5. Acyl-CoA dehydrogenase (octanoyl-CoA), EC 1.3.99.3
   FAD + Octanoyl-CoA (n-C8:0CoA) <=> FADH2 + Trans-Oct-2-enoyl-CoA  (cytosol)
   Genes: caiA or fadE

6. 3-hydroxyacyl-CoA dehydratase (3-hydroxyoctanoyl-CoA), EC 4.2.1.74
   (S)-3-Hydroxyoctanoyl-CoA <=> H2O + Trans-Oct-2-enoyl-CoA  (cytosol)
   Genes: fadJ or fadB

7. Acyl-CoA dehydrogenase (dodecanoyl-CoA), EC 1.3.99.3
   Dodecanoyl-CoA (n-C12:0CoA) + FAD => Trans-Dodec-2-enoyl-CoA + FADH2  (cytosol)
   Genes: caiA or fadE

8. 3-hydroxyacyl-CoA dehydratase (3-hydroxydodecanoyl-CoA), EC 4.2.1.74
   (S)-3-Hydroxydodecanoyl-CoA <=> Trans-Dodec-2-enoyl-CoA + H2O  (cytosol)
   Genes: fadJ or fadB

9. Acyl-CoA dehydrogenase (tetradecanoyl-CoA), EC 1.3.99.3
   FAD + Tetradecanoyl-CoA (n-C14:0CoA) <=> FADH2 + Trans-Tetradec-2-enoyl-CoA  (cytosol)
   Genes: caiA or fadE

10. 3-cis-2-trans-enoyl-CoA isomerase, EC 5.3.3.8
   Tetradecenoyl-CoA (n-C14:1CoA) <=> Trans-Tetradec-2-enoyl-CoA  (cytosol)
   Genes: PMI_RS08135 or fadB

11. 3-hydroxyacyl-CoA dehydratase (3-hydroxytetradecanoyl-CoA), EC 4.2.1.74
   (S)-3-Hydroxytetradecanoyl-CoA <=> H2O + Trans-Tetradec-2-enoyl-CoA  (cytosol)
   Genes: fadJ or fadB

12. Acyl-CoA dehydrogenase (octadecanoyl-CoA)
   FAD + Stearoyl-CoA (n-C18:0CoA) <=> FADH2 + Trans-Octadec-2-enoyl-CoA  (cytosol)
   Genes: caiA or fadE

13. 3-cis-2-trans-enoyl-CoA isomerase, EC 5.3.3.8
   Octadecenoyl-CoA (n-C18:1CoA) <=> Trans-Octadec-2-enoyl-CoA  (cytosol)
   Genes: PMI_RS08135 or fadB

14. 3-hydroxyacyl-CoA dehydratase (3-hydroxyoctadecanoyl-CoA), EC 4.2.1.134
   (S)-3-Hydroxyoctadecanoyl-CoA <=> H2O + Trans-Octadec-2-enoyl-CoA  (cytosol)
   Genes: fadJ or fadB

15. 3-cis-2-trans-enoyl-CoA isomerase, EC 5.3.3.8
   Hexadecenoyl-CoA (n-C16:1CoA) <=> Trans-Hexadec-2-enoyl-CoA  (cytosol)
   Genes: PMI_RS08135 or fadB

16. Acyl-CoA dehydrogenase (hexadecanoyl-CoA), EC 1.3.99.3
   FAD + Palmitoyl-CoA (n-C16:0CoA) <=> FADH2 + Trans-Hexadec-2-enoyl-CoA  (cytosol)
   Genes: caiA or fadE

17. 3-hydroxyacyl-CoA dehydratase (3-hydroxyhexadecanoyl-CoA), EC 4.2.1.74
   (S)-3-Hydroxyhexadecanoyl-CoA <=> H2O + Trans-Hexadec-2-enoyl-CoA  (cytosol)
   Genes: fadJ or fadB

18. Acetyl-CoA C-acetyltransferase, EC 2.3.1.9
   2 Acetyl-CoA <=> Acetoacetyl-CoA + CoA  (cytosol)
   Genes: fadI or fadA

19. 3-hydroxyacyl-CoA dehydrogenase (acetoacetyl-CoA), EC 1.1.1.35
   Acetoacetyl-CoA + H+ + NADH <=> (S)-3-Hydroxybutanoyl-CoA + NAD+  (cytosol)
   Genes: fadJ or fadB

20. 3-hydroxyacyl-CoA dehydrogenase (acetoacetyl-CoA), EC 1.1.1.35
   (S)-3-Hydroxybutanoyl-CoA + NAD+ => Acetoacetyl-CoA + H+ + NADH  (cytosol)
   Genes: PMI_RS08135 or fadJ or fadB

21. 3-ketoacyl-CoA thiolase, EC 2.3.1.9
   Acetoacetyl-CoA + CoA => 2 Acetyl-CoA  (cytosol)
   Genes: fadI or fadA

22. Acetyl-CoA C-acyltransferase (butanoyl-CoA) (r), EC 2.3.1.9
   Acetyl-CoA + Butanoyl-CoA <=> 3-Oxohexanoyl-CoA + CoA  (cytosol)
   Genes: fadI or fadA

23. 3-hydroxyacyl-CoA dehydrogenase (3-oxohexanoyl-CoA), EC 1.1.1.35
   3-Oxohexanoyl-CoA + H+ + NADH <=> (S)-3-Hydroxyhexanoyl-CoA + NAD+  (cytosol)
   Genes: fadJ or fadB

24. 3-hydroxyacyl-CoA dehydrogenase (3-oxohexanoyl-CoA), EC 1.1.1.35
   (S)-3-Hydroxyhexanoyl-CoA + NAD+ => 3-Oxohexanoyl-CoA + H+ + NADH  (cytosol)
   Genes: PMI_RS08135 or fadJ or fadB

25. Acetyl-CoA C-acyltransferase (hexanoyl-CoA) (r), EC 2.3.1.9
   Acetyl-CoA + Hexanoyl-CoA (n-C6:0CoA) <=> 3-Oxooctanoyl-CoA + CoA  (cytosol)
   Genes: fadI or fadA

26. 3-hydroxyacyl-CoA dehydrogenase (3-oxooctanoyl-CoA), EC 1.1.1.35
   3-Oxooctanoyl-CoA + H+ + NADH <=> (S)-3-Hydroxyoctanoyl-CoA + NAD+  (cytosol)
   Genes: fadJ or fadB

27. 3-hydroxyacyl-CoA dehydrogenase (3-oxooctanoyl-CoA), EC 1.1.1.35
   (S)-3-Hydroxyoctanoyl-CoA + NAD+ => 3-Oxooctanoyl-CoA + H+ + NADH  (cytosol)
   Genes: PMI_RS08135 or fadJ or fadB

28. Acetyl-CoA C-acyltransferase (octanoyl-CoA) (r), EC 2.3.1.9
   Acetyl-CoA + Octanoyl-CoA (n-C8:0CoA) <=> 3-Oxodecanoyl-CoA + CoA  (cytosol)
   Genes: fadI or fadA

29. 3-hydroxyacyl-CoA dehydrogenase (3-oxodecanoyl-CoA), EC 1.1.1.35
   3-Oxodecanoyl-CoA + H+ + NADH <=> (S)-3-Hydroxydecanoyl-CoA + NAD+  (cytosol)
   Genes: fadJ or fadB

30. 3-hydroxyacyl-CoA dehydratase (3-hydroxydecanoyl-CoA), EC 4.2.1.74
   (S)-3-Hydroxydecanoyl-CoA <=> Trans-Dec-2-enoyl-CoA + H2O  (cytosol)
   Genes: fadJ or fadB

31. Acyl-CoA dehydrogenase (decanoyl-CoA), EC 1.3.99.3
   Decanoyl-CoA (n-C10:0CoA) + FAD <=> Trans-Dec-2-enoyl-CoA + FADH2  (cytosol)
   Genes: caiA or fadE

32. 3-hydroxyacyl-CoA dehydrogenase (3-oxodecanoyl-CoA), EC 1.1.1.35
   (S)-3-Hydroxydecanoyl-CoA + NAD+ => 3-Oxodecanoyl-CoA + H+ + NADH  (cytosol)
   Genes: PMI_RS08135 or fadJ or fadB

33. Acetyl-CoA C-acyltransferase (dodecanoyl-CoA) (r), EC 2.3.1.9
   Acetyl-CoA + Dodecanoyl-CoA (n-C12:0CoA) <=> 3-Oxotetradecanoyl-CoA + CoA  (cytosol)
   Genes: fadI or fadA

34. 3-hydroxyacyl-CoA dehydrogenase (3-oxotetradecanoyl-CoA), EC 1.1.1.35
   3-Oxotetradecanoyl-CoA + H+ + NADH <=> (S)-3-Hydroxytetradecanoyl-CoA + NAD+  (cytosol)
   Genes: fadJ or fadB

35. 3-hydroxyacyl-CoA dehydrogenase (3-oxotetradecanoyl-CoA), EC 1.1.1.35
   (S)-3-Hydroxytetradecanoyl-CoA + NAD+ => 3-Oxotetradecanoyl-CoA + H+ + NADH  (cytosol)
   Genes: PMI_RS08135 or fadJ or fadB

36. Acetyl-CoA C-acyltransferase (tetradecanoyl-CoA) (r), EC 2.3.1.9
   Acetyl-CoA + Tetradecanoyl-CoA (n-C14:0CoA) <=> 3-Oxohexadecanoyl-CoA + CoA  (cytosol)
   Genes: fadI or fadA

37. 3-hydroxyacyl-CoA dehydrogenase (3-oxohexadecanoyl-CoA), EC 1.1.1.35
   3-Oxohexadecanoyl-CoA + H+ + NADH <=> (S)-3-Hydroxyhexadecanoyl-CoA + NAD+  (cytosol)
   Genes: fadJ or fadB

38. 3-hydroxyacyl-CoA dehydrogenase (3-oxohexadecanoyl-CoA), EC 1.1.1.35
   (S)-3-Hydroxyhexadecanoyl-CoA + NAD+ => 3-Oxohexadecanoyl-CoA + H+ + NADH  (cytosol)
   Genes: PMI_RS08135 or fadJ or fadB

39. Acetyl-CoA acyltransferase (hexadecanoyl-CoA), (r)
   3-Oxooctadecanoyl-CoA + CoA <=> Acetyl-CoA + Palmitoyl-CoA (n-C16:0CoA)  (cytosol)
   Genes: fadI or fadA

40. Acetyl-CoA carboxylase, EC 6.4.1.2
   Acetyl-CoA + ATP + Bicarbonate => ADP + H+ + Malonyl-CoA + Phosphate  (cytosol)
   Genes: accD and accB and accC and accA

41. Malonyl-CoA-ACP transacylase, EC 2.3.1.86
   Acyl carrier protein + Malonyl-CoA <=> CoA + Malonyl-[acyl-carrier protein]  (cytosol)
   Genes: fabD or PMI_RS14345 or (acpP and fabD)

42. Fatty acid biosynthesis (n-C12:0)
   Acetoacetyl-ACP + 14 H+ + 4 Malonyl-[acyl-carrier protein] + 10 NADPH => 4 Acyl carrier protein + 4 CO2 + Dodecanoyl-ACP (n-C12:0ACP) + 5 H2O + 10 NADP+  (cytosol)
   Genes: (fabB and fabA and fabG and fabI) or (fabB and fabZ and fabG and fabI) or (fabA and fabG and fabF and fabI) or (fabZ and fabG and fabF and fabI)

43. Acetyl-CoA ACP transacylase, EC 2.3.1.86
   Acyl carrier protein + Acetyl-CoA <=> Acetyl-ACP + CoA  (cytosol)
   Genes: PMI_RS04215 or PMI_RS14375 or (acpP and PMI_RS04215)

44. Beta-ketoacyl-ACP synthase, EC 2.3.1.86
   Acetyl-ACP + H+ + Malonyl-[acyl-carrier protein] => Acyl carrier protein + Acetoacetyl-ACP + CO2  (cytosol)
   Genes: fabB or fabF or PMI_RS14375

45. Fatty acid biosynthesis (n-C14:0)
   Acetoacetyl-ACP + 17 H+ + 5 Malonyl-[acyl-carrier protein] + 12 NADPH => 5 Acyl carrier protein + 5 CO2 + 6 H2O + Myristoyl-ACP (n-C14:0ACP) + 12 NADP+  (cytosol)
   Genes: (fabB and fabA and fabG and fabI) or (fabB and fabZ and fabG and fabI) or (fabA and fabG and fabF and fabI) or (fabZ and fabG and fabF and fabI)

46. Phosphatidic acid synthase (Ecoli)
   Glycerol 3-phosphate + 0.14 Cis-hexadec-9-enoyl-[acyl-carrier protein] (n-C16:1) + 0.04 Myristoyl-ACP (n-C14:0ACP) + Cis-octadec-11-enoyl-[acyl-carrier protein] (n-C18:1) + 0.72 Palmitoyl-ACP (n-C16:0ACP) + 0.1 Cis-tetradec-7-enoyl-[acyl-carrier protein] (n-C14:1) => 2 Acyl carrier protein + 0.02 Phosphatidate (E.coli)  (cytosol)
   Genes: PMI_RS11590 and plsB

47. CDP-Diacylglycerol synthetase (Ecoli)
   CTP + H+ + 0.02 Phosphatidate (E.coli) <=> Diphosphate + 0.02 CDPdiacylglycerol (E coli)  (cytosol)
   Genes: cdsA

48. Phosphatidylglycerol synthase (Ecoli)
   Glycerol 3-phosphate + 0.02 CDPdiacylglycerol (E coli) <=> CMP + H+ + 0.02 Phosphatidylglycerophosphate (Ecoli)  (cytosol)

49. Phosphatidylglycerol phosphate phosphatase (Ecoli), EC 3.1.3.27
   H2O + 0.02 Phosphatidylglycerophosphate (Ecoli) => Phosphate + 0.02 Phosphatidylglycerol (Ecoli)  (cytosol)
   Genes: pgpB

50. Phosphatidylserine syntase (Ecoli)
   L-Serine + 0.02 CDPdiacylglycerol (E coli) <=> CMP + H+ + 0.02 Phosphatidylserine (Ecoli)  (cytosol)
   Genes: pssA

51. Phosphatidylserine decarboxylase (Ecoli), EC 4.1.1.65
   H+ + 0.02 Phosphatidylserine (Ecoli) => CO2 + 0.02 Phosphatidylethanolamine (ecoli)  (cytosol)
   Genes: asd

52. Fatty acid biosynthesis (n-C14:1)
   Acetoacetyl-ACP + 16 H+ + 5 Malonyl-[acyl-carrier protein] + 11 NADPH => 5 Acyl carrier protein + 5 CO2 + 6 H2O + 11 NADP+ + Cis-tetradec-7-enoyl-[acyl-carrier protein] (n-C14:1)  (cytosol)
   Genes: fabB and fabA and fabZ and fabG and fabI

53. Fatty acid biosynthesis (n-C16:0)
   Acetoacetyl-ACP + 20 H+ + 6 Malonyl-[acyl-carrier protein] + 14 NADPH => 6 Acyl carrier protein + 6 CO2 + 7 H2O + 14 NADP+ + Palmitoyl-ACP (n-C16:0ACP)  (cytosol)
   Genes: (fabB and fabA and fabG and fabI) or (fabB and fabZ and fabG and fabI) or (fabA and fabG and fabF and fabI) or (fabZ and fabG and fabF and fabI)

54. Fatty acid biosynthesis (n-C16:1)
   Acetoacetyl-ACP + 19 H+ + 6 Malonyl-[acyl-carrier protein] + 13 NADPH => 6 Acyl carrier protein + 6 CO2 + 7 H2O + Cis-hexadec-9-enoyl-[acyl-carrier protein] (n-C16:1) + 13 NADP+  (cytosol)
   Genes: fabB and fabA and fabZ and fabG and fabI

55. Fatty acid biosynthesis (n-C18:1)
   Acetoacetyl-ACP + 22 H+ + 7 Malonyl-[acyl-carrier protein] + 15 NADPH => 7 Acyl carrier protein + 7 CO2 + 8 H2O + 15 NADP+ + Cis-octadec-11-enoyl-[acyl-carrier protein] (n-C18:1)  (cytosol)
   Genes: fabB and fabA and fabZ and fabG and fabF and fabI

56. 3-hydroxy-myristoyl-ACP synthesis
   Dodecanoyl-ACP (n-C12:0ACP) + 2 H+ + Malonyl-[acyl-carrier protein] + NADPH => (R)-3-Hydroxytetradecanoyl-[acyl-carrier protein] + Acyl carrier protein + CO2 + NADP+  (cytosol)
   Genes: (fabB and fabG) or (fabG and fabF)

57. Beta-ketoacyl-ACP synthase (2), EC 2.3.1.180
   Acetyl-CoA + H+ + Malonyl-[acyl-carrier protein] => Acetoacetyl-ACP + CO2 + CoA  (cytosol)
   Genes: PMI_RS04215 or PMI_RS14375

58. Malonyl-ACP decarboxylase, EC 4.1.1.87
   H+ + Malonyl-[acyl-carrier protein] => Acetyl-ACP + CO2  (cytosol)
   Genes: fabB or PMI_RS14375

59. Acetyl-CoA C-acyltransferase (decanoyl-CoA) (r), EC 2.3.1.9
   3-Oxododecanoyl-CoA + CoA => Acetyl-CoA + Decanoyl-CoA (n-C10:0CoA)  (cytosol)
   Genes: fadI or fadA

60. 3-hydroxyacyl-CoA dehydrogenase (3-oxododecanoyl-CoA), EC 1.1.1.35
   3-Oxododecanoyl-CoA + H+ + NADH <=> (S)-3-Hydroxydodecanoyl-CoA + NAD+  (cytosol)
   Genes: fadJ or fadB

61. 3-hydroxyacyl-CoA dehydrogenase (3-oxododecanoyl-CoA), EC 1.1.1.35
   (S)-3-Hydroxydodecanoyl-CoA + NAD+ => 3-Oxododecanoyl-CoA + H+ + NADH  (cytosol)
   Genes: PMI_RS08135 or fadJ or fadB

62. 3-hydroxyacyl-CoA dehydrogenase (3-oxooctadecanoyl-CoA), peroxisomal, EC 1.1.1.35
   3-Oxooctadecanoyl-CoA + H+ + NADH <=> (S)-3-Hydroxyoctadecanoyl-CoA + NAD+  (cytosol)
   Genes: fadJ or fadB

63. 3-hydroxyacyl-CoA dehydrogenase (3-oxooctadecanoyl-CoA), EC 1.1.1.35
   (S)-3-Hydroxyoctadecanoyl-CoA + NAD+ => 3-Oxooctadecanoyl-CoA + H+ + NADH  (cytosol)
   Genes: PMI_RS08135 or fadJ or fadB

Genes: fadI, fadA, accD, accB, accC, accA, caiA, fadE, PMI_RS04215, PMI_RS14375, acpP, fabB, fabA, fabG, fabI, fabZ, fabF, PMI_RS08135, fadB, cdsA, fadJ, fabD, PMI_RS14345, PMI_RS11590, plsB, pgpB, asd, pssA

Subsystem: Membrane Lipid Metabolism